NL_bin_10_pep (JianfengLiu1/Biohydrogen_GEMs_iMeta): Nitrogen metabolism
Organism: an organism or community that the file does not name
5 reactions and 3 genes.
The model file names no subsystems; reactions are grouped by the subsystem or pathway that their identifiers have in BiGG, VMH, KEGG or MetaCyc, so a group may be only a fragment of its pathway.

reaction | equation | compartment | EC | gene rule | PMID
CBMKr: Carbamate kinase | ATP + CO2 + Ammonium ⇌ ADP + Carbamoyl phosphate + 2 H+ | cytosol | 2.7.2.2 | NL_bin_10_GM000529 | -
GDH1: Glutamate dehydrogenase (NAD) | L-Glutamate + H2O + NAD+ ⇌ 2-Oxoglutarate + 2 H+ + NADH + Ammonia | cytosol | 1.4.1.2, 1.4.1.3, 1.4.1.4 | NL_bin_10_GM000845 | -
NO3R1bpp: Nitrate reductase (Ubiquinol-8) | Nitrate [periplasm] + Ubiquinol-8 [cytosol] → H2O [periplasm] + Nitrite [periplasm] + Ubiquinone-8 [cytosol] | several | - | - | -
NTRIR3pp: Nitrite Reductase (Ubiquinole-8, periplasm) | 2 H+ [periplasm] + Nitrite [periplasm] + 3 Ubiquinol-8 [cytosol] → 2 H2O [periplasm] + Ammonium [periplasm] + 3 Ubiquinone-8 [cytosol] | several | - | NL_bin_10_GM000304 | -
NTRIR4pp: Nitrite Reductase (Menaquinole-8, periplasm) | 2 H+ [periplasm] + 3 Menaquinol 8 [cytosol] + Nitrite [periplasm] → 2 H2O [periplasm] + 3 Menaquinone 8 [cytosol] + Ammonium [periplasm] | several | - | NL_bin_10_GM000304 | -

Genes: NL_bin_10_GM000529, NL_bin_10_GM000845, NL_bin_10_GM000304